Alanine, aspartate and glutamate metabolism in Emergencia timonensis (metagenomic species pangenome msp_0104)
Subsystem of Gut microbiome atlas model msp_0104, a genome-scale metabolic model of Emergencia timonensis (metagenomic species pangenome msp_0104). It holds 21 reactions.
The model file names no subsystems; reactions are grouped by the subsystem or pathway that their identifiers have in BiGG, VMH, KEGG or MetaCyc, so a group may be only a fragment of its pathway.

1. 2-Oxoglutaramate amidohydrolase (rxn00200), EC 3.5.1.3
   H2O + 2-Oxoglutaramate → NH3 + 2-Oxoglutarate  (cytosol)

2. L-Glutamate:NADP+ oxidoreductase (transaminating) (rxn00085), EC 1.4.1.13
   NADPH + 2-Oxoglutarate + L-Glutamine + H+ → NADP + 2 L-Glutamate  (cytosol)

3. L-Glutamate:ammonia ligase (ADP-forming) (rxn00187), EC 6.3.1.2
   ATP + NH3 + L-Glutamate → ADP + Phosphate + L-Glutamine + H+  (cytosol)

4. L-Glutamine amidohydrolase (rxn00189), EC 3.5.1.2, 3.5.1.38, 6.3.5.5
   H2O + L-Glutamine → NH3 + L-Glutamate  (cytosol)

5. L-Alanine:2-oxoglutarate aminotransferase (rxn00191), EC 2.6.1.2
   2-Oxoglutarate + L-Alanine ⇌ Pyruvate + L-Glutamate  (cytosol)

6. L-Alanine:glyoxylate aminotransferase (rxn00272), EC 2.6.1.44
   L-Alanine + Glyoxalate ⇌ Pyruvate + Glycine  (cytosol)

7. L-Alanine:NAD+ oxidoreductase (deaminating) (rxn00278), EC 1.4.1.1
   NADH + NH3 + Pyruvate + H+ → H2O + NAD + L-Alanine  (cytosol)

8. L-Aspartate:2-oxoglutarate aminotransferase (rxn00260), EC 2.6.1.1
   2-Oxoglutarate + L-Aspartate ⇌ L-Glutamate + Oxaloacetate  (cytosol)

9. 4-Aminobutanoate:2-oxoglutarate aminotransferase (rxn01204), EC 2.6.1.19
   2-Oxoglutarate + GABA ⇌ L-Glutamate + 4-Oxobutanoate  (cytosol)

10. Succinate-semialdehyde:NAD+ oxidoreductase (rxn00508), EC 1.2.1.16, 1.2.1.24
   H2O + NAD + 4-Oxobutanoate → NADH + Succinate + 2 H+  (cytosol)

11. Succinate-semialdehyde:NADP+ oxidoreductase (rxn00509), EC 1.2.1.16
   H2O + NADP + 4-Oxobutanoate → NADPH + Succinate + 2 H+  (cytosol)

12. L-aspartate:L-glutamine amido-ligase (AMP-forming) (rxn00416), EC 6.3.5.4
   H2O + ATP + L-Aspartate + L-Glutamine → PPi + AMP + L-Glutamate + L-Asparagine  (cytosol)

13. L-Asparagine amidohydrolase (rxn00342), EC 3.5.1.1, 3.5.1.38
   H2O + L-Asparagine → NH3 + L-Aspartate  (cytosol)

14. L-Aspartic acid:oxygen oxidoreductase (deaminating) (rxn00262), EC 1.4.3.2, 1.4.3.16
   H2O + O2 + L-Aspartate → NH3 + H2O2 + Oxaloacetate  (cytosol)

15. L-Aspartate:ammonia ligase (AMP-forming) (rxn00340), EC 6.3.1.1
   ATP + NH3 + L-Aspartate → PPi + AMP + L-Asparagine  (cytosol)

16. L-Aspartate racemase (rxn00348), EC 5.1.1.13
   L-Aspartate ⇌ D-Aspartate  (cytosol)

17. L-Citrulline:L-aspartate ligase (AMP-forming) (rxn01434), EC 6.3.4.5
   ATP + L-Aspartate + Citrulline ⇌ PPi + AMP + L-Argininosuccinate  (cytosol)

18. N-(L-Argininosuccinate) arginie-lyase (rxn00802), EC 4.3.2.1
   L-Argininosuccinate → L-Arginine + Fumarate  (cytosol)

19. L-Glutamine:D-fructose-6-phosphate aminotransferase (hexose (rxn00555), EC 2.6.1.16
   L-Glutamine + D-fructose-6-phosphate → L-Glutamate + D-Glucosamine phosphate  (cytosol)

20. L-Glutamate:NADP+ oxidoreductase (deaminating) (rxn00184), EC 1.4.1.3, 1.4.1.4
   NADPH + NH3 + 2-Oxoglutarate + H+ → H2O + NADP + L-Glutamate  (cytosol)

21. 2-Oxosuccinamate amidohydrolase (rxn00254), EC 3.5.1.3
   H2O + 2-Oxosuccinamate → NH3 + Oxaloacetate  (cytosol)